One subsystem of 53436.3 (emmamglass/Bacterial_Pathogens_GENRE_Database), a genome-scale metabolic model of Treponema pallidum subsp. endemicum: 3 reactions and 3 genes.
The model file names no subsystems; reactions are grouped by the subsystem or pathway that their identifiers have in BiGG, VMH, KEGG or MetaCyc, so a group may be only a fragment of its pathway.
Identifiers like tpa:TP_0554 are KEGG genes, often of other species, which seem to stand in for this genome's matching genes.

reaction | equation | compartment | EC | gene rule | PMID
Phosphoglycolate Phosphatase, Glyoxysomal | 2-Phosphoglycolate + H2O -> Glycolate + Phosphate | cytosol | 3.1.3.18 | tpa:TP_0554 or tpi:TREPR_1028 | -
2-Keto-4-Hydroxyglutaric Aldolase | 4-Hydroxy-2-oxoglutarate <-> Glyoxalate + Pyruvate | cytosol | 4.1.3.16, 4.1.3.42 | tpa:TP_0568 | -
glycine synthase | NAD + Glycine + Tetrahydrofolate <-> NADH + CO2 + NH3 + 5-10-Methylenetetrahydrofolate | cytosol | 1.4.4.2, 1.8.1.4, 2.1.2.10 | - | -

Genes: tpa:TP_0554, tpi:TREPR_1028, tpa:TP_0568

Subsystem: Glyoxylate and dicarboxylate metabolism